De Novo Triacylglycerol Biosynthesis TG(8:0/19:0/a-21:0) (PW163719)

Organism: Bos taurus
Category: Metabolic
Propagated by homology from PW038193

Description
A triglyceride (TG, triacylglycerol, TAG, or triacylglyceride) is an ester derived from glycerol and three fatty acids. Triglycerides are the main constituents of body fat in humans and other animals, as well as vegetable fat. They are also present in the blood to enable the bidirectional transference of adipose fat and blood glucose from the liver, and are a major component of human skin oils. (Wikipedia) De novo biosynthesis of triglycerides is also known as the phosphatidic acid pathway, and it is mainly associated with the liver and adipose tissue. All membrane-localized enzymes are coloured dark green in the image. First, dihydroxyacetone phosphate (or glycerone phosphate) from glycolysis is used by the cytosolic enzyme glycerol-3-phosphate dehydrogenase [NAD(+)] to synthesize sn-glycerol 3-phosphate. Second, the mitochondrial outer membrane enzyme glycerol-3-phosphate acyltransferase esterifies an acyl-group to the sn-1 position of sn-glycerol 3-phosphate to form 1-acyl-sn-glycerol 3-phosphate (lysophosphatidic acid or LPA). The next three steps are localized to the endoplasmic reticulum membrane. The enzyme 1-acyl-sn-glycerol-3-phosphate acyltransferase converts LPA into phosphatidic acid (1,2-diacyl-sn-glycerol 3-phosphate) by esterifying an acyl-group to the sn-2 position of the glycerol backbone. Next, magnesium-dependent phosphatidate phosphatase catalyzes the conversion of phosphatidic acid into diacylglycerol. Last, the enzyme diacylglycerol O-acyltransferase synthesizes triacylglycerol from diacylglycerol and a fatty acyl-CoA.

Reactions among these elements
1. Dihydroxyacetone phosphate + NADH => Glycerol 3-phosphate + NAD; catalyst: Glycerol-3-phosphate dehydrogenase [NAD(+)], cytoplasmic (GPD1)
2. Octanoyl-CoA + Glycerol 3-phosphate => Coenzyme A + LysoPA(8:0/0:0); catalyst: Glycerol-3-phosphate acyltransferase (GNPAT)
3. LysoPA(8:0/0:0) + Nonadecanoyl-CoA => Coenzyme A + PA(8:0/19:0); catalyst: 1-Acyl-sn-glycerol-3-phosphate acyltransferase (AGPAT1)
4. PA(8:0/19:0) + Water => DG(8:0/19:0/0:0) + Phosphate; catalyst: Phosphatidate phosphatase
5. DG(8:0/19:0/0:0) + Anteisoheneicosanoyl-CoA => TG(8:0/19:0/a-21:0) + Coenzyme A; catalyst: Diacylglycerol O-acyltransferase

Proteins
Glycerol-3-phosphate dehydrogenase [NAD(+)], cytoplasmic (GPD1, Q5EA88)

Metabolites
Anteisoheneicosanoyl-CoA; Coenzyme A; DG(8:0/19:0/0:0); Dihydroxyacetone phosphate; Glycerol 3-phosphate; Hydrogen Ion; LysoPA(8:0/0:0); NAD; NADH; Nonadecanoyl-CoA; Octanoyl-CoA; PA(8:0/19:0); Phosphate; TG(8:0/19:0/a-21:0); Water